SRR9274620.asm1 (Gibbons-Lab/2021_microbiome_course_data): Glycerophospholipid metabolism
Organism: an organism or community that the file does not name
88 reactions and 9 genes.
The model file names no subsystems; reactions are grouped by the subsystem or pathway that their identifiers have in BiGG, VMH, KEGG or MetaCyc, so a group may be only a fragment of its pathway.

reaction | equation | compartment | EC | gene rule | PMID
2-acyl-glycerophospho-ethanolamine acyltransferase (n-C12:0) | 2-Acyl-sn-glycero-3-phosphoethanolamine (n-C12:0) + ATP + Dodecanoate (n-C12:0) → AMP + Phosphatidylethanolamine (didodecanoyl, n-C12:0) + Diphosphate | cytosol | - | k141_5_7 | -
2-acyl-glycerophospho-ethanolamine acyltransferase (n-C14:0) | 2-Acyl-sn-glycero-3-phosphoethanolamine (n-C14:0) + ATP + Tetradecanoate (n-C14:0) → AMP + Phosphatidylethanolamine (ditetradecanoyl, n-C14:0) + Diphosphate | cytosol | - | k141_5_7 | -
2-acyl-glycerophospho-ethanolamine acyltransferase (n-C16:0) | 2-Acyl-sn-glycero-3-phosphoethanolamine (n-C16:0) + ATP + Hexadecanoate (n-C16:0) → AMP + Phosphatidylethanolamine (dihexadecanoyl, n-C16:0) + Diphosphate | cytosol | 2.3.1.40 | k141_5_7 | -
2-acyl-glycerophospho-ethanolamine acyltransferase (n-C18:0) | 2-Acyl-sn-glycero-3-phosphoethanolamine (n-C18:0) + ATP + Octadecanoate (n-C18:0) → AMP + Phosphatidylethanolamine (dioctadecanoyl, n-C18:0) + Diphosphate | cytosol | 2.3.1.40 | k141_5_7 | -
2-acyl-glycerophospho-ethanolamine acyltransferase (n-C18:1) | 2-Acyl-sn-glycero-3-phosphoethanolamine (n-C18:1) + ATP + Octadecenoate (n-C18:1) → AMP + Phosphatidylethanolamine (dioctadec-11-enoyl, n-C18:1) + Diphosphate | cytosol | - | k141_5_7 | -
2-acyl-glycerophospho-glycerol acyltransferase (n-C12:0) | 2-Acyl-sn-glycero-3-phosphoglycerol (n-C12:0) + ATP + Dodecanoate (n-C12:0) → AMP + Phosphatidylglycerol (didodecanoyl, n-C12:0) + Diphosphate | cytosol | - | k141_5_7 | -
2-acyl-glycerophospho-glycerol acyltransferase (n-C14:0) | 2-Acyl-sn-glycero-3-phosphoglycerol (n-C14:0) + ATP + Tetradecanoate (n-C14:0) → AMP + Phosphatidylglycerol (ditetradecanoyl, n-C14:0) + Diphosphate | cytosol | - | k141_5_7 | -
2-acyl-glycerophospho-glycerol acyltransferase (n-C16:0) | 2-Acyl-sn-glycero-3-phosphoglycerol (n-C16:0) + ATP + Hexadecanoate (n-C16:0) → AMP + Phosphatidylglycerol (dihexadecanoyl, n-C16:0) + Diphosphate | cytosol | - | k141_5_7 | -
Cardiolipin synthase (n-C16:0) | 2 Phosphatidylglycerol (dihexadecanoyl, n-C16:0) ⇌ Cardiolipin (tetrahexadecanoyl, n-C16:0) + Glycerol | cytosol | - | - | -
CLS | CDP-1,2-dihexadecanoylglycerol + Phosphatidylglycerol (dihexadecanoyl, n-C16:0) ⇌ Cardiolipin (tetrahexadecanoyl, n-C16:0) + CMP + H+ | cytosol | - | - | -
2-acyl-glycerophospho-glycerol acyltransferase (n-C18:0) | 2-Acyl-sn-glycero-3-phosphoglycerol (n-C18:0) + ATP + Octadecanoate (n-C18:0) → AMP + Phosphatidylglycerol (dioctadecanoyl, n-C18:0) + Diphosphate | cytosol | - | k141_5_7 | -
2-acyl-glycerophospho-glycerol acyltransferase (n-C18:1) | 2-Acyl-sn-glycero-3-phosphoglycerol (n-C18:1) + ATP + Octadecenoate (n-C18:1) → AMP + Phosphatidylglycerol (dioctadec-11-enoyl, n-C18:1) + Diphosphate | cytosol | - | k141_5_7 | -
Diacylglycerol kinase (n-C14:0) | 1,2-Diacyl-sn-glycerol (ditetradecanoyl, n-C14:0) + ATP → ADP + H+ + 1,2-ditetradecanoyl-sn-glycerol 3-phosphate | cytosol | - | - | -
CDP-diacylglycerol synthetase (n-C14:0) | CTP + H+ + 1,2-ditetradecanoyl-sn-glycerol 3-phosphate → CDP-1,2-ditetradecanoylglycerol + Diphosphate | cytosol | 2.7.7.41 | k141_37_95 | -
Phosphatidylglycerol synthase (n-C14:0) | CDP-1,2-ditetradecanoylglycerol + Glycerol 3-phosphate → CMP + H+ + Phosphatidylglycerophosphate (ditetradecanoyl, n-C14:0) | cytosol | - | k141_34_246 or k141_37_84 | -
Diacylglycerol kinase (n-C14:1) | 1,2-Diacyl-sn-glycerol (ditetradec-7-enoyl, n-C14:1) + ATP → ADP + H+ + 1,2-ditetradec-7-enoyl-sn-glycerol 3-phosphate | cytosol | - | - | -
CDP-diacylglycerol synthetase (n-C14:1) | CTP + H+ + 1,2-ditetradec-7-enoyl-sn-glycerol 3-phosphate → CDP-1,2-ditetradec-7-enoylglycerol + Diphosphate | cytosol | 2.7.7.41 | k141_37_95 | -
Phosphatidylglycerol synthase (n-C14:1) | CDP-1,2-ditetradec-7-enoylglycerol + Glycerol 3-phosphate → CMP + H+ + Phosphatidylglycerophosphate (ditetradec-7-enoyl, n-C14:1) | cytosol | - | k141_34_246 or k141_37_84 | -
Diacylglycerol kinase (n-C16:0) | 1,2-Diacyl-sn-glycerol (dihexadecanoyl, n-C16:0) + ATP → ADP + H+ + 1,2-dihexadecanoyl-sn-glycerol 3-phosphate | cytosol | 2.7.1.107 | k141_32_152 | -
CDP-diacylglycerol synthetase (n-C16:0) | CTP + H+ + 1,2-dihexadecanoyl-sn-glycerol 3-phosphate → CDP-1,2-dihexadecanoylglycerol + Diphosphate | cytosol | 2.7.7.41 | k141_37_95 | -
CDP-Diacylglycerol pyrophostatase (n-C16:0) | CDP-1,2-dihexadecanoylglycerol + H2O → CMP + 2 H+ + 1,2-dihexadecanoyl-sn-glycerol 3-phosphate | cytosol | 3.6.1.26 | - | -
Phosphatidylglycerol synthase (n-C16:0) | CDP-1,2-dihexadecanoylglycerol + Glycerol 3-phosphate → CMP + H+ + Phosphatidylglycerophosphate (dihexadecanoyl, n-C16:0) | cytosol | 2.7.8.5 | k141_34_246 or k141_37_84 | -
Phosphatidylglycerol phosphate phosphatase (n-C16:0) | H2O + Phosphatidylglycerophosphate (dihexadecanoyl, n-C16:0) → Phosphatidylglycerol (dihexadecanoyl, n-C16:0) + Phosphate | cytosol | 3.1.3.27 | k141_34_39 | -
Diacylglycerol kinase (n-C16:1) | 1,2-Diacyl-sn-glycerol (dihexadec-9-enoyl, n-C16:1) + ATP → ADP + H+ + 1,2-dihexadec-9-enoyl-sn-glycerol 3-phosphate | cytosol | - | - | -
CDP-diacylglycerol synthetase (n-C16:1) | CTP + H+ + 1,2-dihexadec-9-enoyl-sn-glycerol 3-phosphate → CDP-1,2-dihexadec-9-enoylglycerol + Diphosphate | cytosol | 2.7.7.41 | k141_37_95 | -
Phosphatidylglycerol synthase (n-C16:1) | CDP-1,2-dihexadec-9-enoylglycerol + Glycerol 3-phosphate → CMP + H+ + Phosphatidylglycerophosphate (dihexadec-9-enoyl, n-C16:1) | cytosol | 2.7.8.5 | k141_34_246 or k141_37_84 | -
Diacylglycerol kinase (n-C18:0) | 1,2-Diacyl-sn-glycerol (dioctadecanoyl, n-C18:0) + ATP → ADP + H+ + 1,2-dioctadecanoyl-sn-glycerol 3-phosphate | cytosol | - | - | -
CDP-diacylglycerol synthetase (n-C18:0) | CTP + H+ + 1,2-dioctadecanoyl-sn-glycerol 3-phosphate → CDP-1,2-dioctadecanoylglycerol + Diphosphate | cytosol | 2.7.7.41 | k141_37_95 | -
Phosphatidylglycerol synthase (n-C18:0) | CDP-1,2-dioctadecanoylglycerol + Glycerol 3-phosphate → CMP + H+ + Phosphatidylglycerophosphate (dioctadecanoyl, n-C18:0) | cytosol | 2.7.8.5 | k141_34_246 or k141_37_84 | -
Diacylglycerol kinase (n-C18:1) | 1,2-Diacyl-sn-glycerol (dioctadec-11-enoyl, n-C18:1) + ATP → ADP + H+ + 1,2-dioctadec-11-enoyl-sn-glycerol 3-phosphate | cytosol | - | - | -
CDP-diacylglycerol synthetase (n-C18:1) | CTP + H+ + 1,2-dioctadec-11-enoyl-sn-glycerol 3-phosphate → CDP-1,2-dioctadec-11-enoylglycerol + Diphosphate | cytosol | 2.7.7.41 | k141_37_95 | -
Phosphatidylglycerol synthase (n-C18:1) | CDP-1,2-dioctadec-11-enoylglycerol + Glycerol 3-phosphate → CMP + H+ + Phosphatidylglycerophosphate (dioctadec-11-enoyl, n-C18:1) | cytosol | 2.7.8.5 | k141_34_246 or k141_37_84 | -
Glycerol 3 phosphate dehydrogenase  NAD | Dihydroxyacetone phosphate + H+ + NADH ⇌ Glycerol 3-phosphate + NAD+ | cytosol | 1.1.1.8, 1.1.1.94 | k141_37_769 | -
Glycerol-3-phosphate acyltransferase (C12:0) | Dodecanoyl-ACP (n-C12:0ACP) + Glycerol 3-phosphate → 1-dodecanoyl-sn-glycerol 3-phosphate + Acyl carrier protein | cytosol | 2.3.1.15 | - | -
1-tetradecanoyl-sn-glycerol 3-phosphate O-acyltransferase (n-C12:0) | 1-dodecanoyl-sn-glycerol 3-phosphate + Dodecanoyl-ACP (n-C12:0ACP) → Acyl carrier protein + 1,2-didodecanoyl-sn-glycerol 3-phosphate | cytosol | 2.3.1.51 | k141_34_257 | -
CDP-diacylglycerol synthetase (n-C12:0) | CTP + H+ + 1,2-didodecanoyl-sn-glycerol 3-phosphate → CDP-1,2-didodecanoylglycerol + Diphosphate | cytosol | 2.7.7.41 | k141_37_95 | -
Phosphatidylglycerol synthase (n-C12:0) | CDP-1,2-didodecanoylglycerol + Glycerol 3-phosphate → CMP + H+ + Phosphatidylglycerophosphate (didodecanoyl, n-C12:0) | cytosol | 2.7.8.5 | k141_34_246 or k141_37_84 | -
Glycerol-3-phosphate acyltransferase (C14:1) | Glycerol 3-phosphate + Cis-tetradec-7-enoyl-[acyl-carrier protein] (n-C14:1) → 1-tetradec-7-enoyl-sn-glycerol 3-phosphate + Acyl carrier protein | cytosol | 2.3.1.15 | - | -
1-tetradec-7-enoyl-sn-glycerol 3-phosphate O-acyltransferase (n-C14:1) | 1-tetradec-7-enoyl-sn-glycerol 3-phosphate + Cis-tetradec-7-enoyl-[acyl-carrier protein] (n-C14:1) → Acyl carrier protein + 1,2-ditetradec-7-enoyl-sn-glycerol 3-phosphate | cytosol | 2.3.1.51 | k141_34_257 | -
Glycerol-3-phosphate acyltransferase (C16:1) | Glycerol 3-phosphate + Cis-hexadec-9-enoyl-[acyl-carrier protein] (n-C16:1) → 1-hexadec-9-enoyl-sn-glycerol 3-phosphate + Acyl carrier protein | cytosol | 2.3.1.15 | - | -
1-hexadec-7-enoyl-sn-glycerol 3-phosphate O-acyltransferase (n-C16:1) | 1-hexadec-9-enoyl-sn-glycerol 3-phosphate + Cis-hexadec-9-enoyl-[acyl-carrier protein] (n-C16:1) → Acyl carrier protein + 1,2-dihexadec-9-enoyl-sn-glycerol 3-phosphate | cytosol | 2.3.1.51 | k141_34_257 | -
Glycerophosphodiester phosphodiesterase (Glycerophosphocholine) | Sn-Glycero-3-phosphocholine + H2O → Choline + Glycerol 3-phosphate + H+ | cytosol | 3.1.4.2, 3.1.4.46 | k141_32_140 | -
Glycerophosphodiester phosphodiesterase (Glycerophosphoethanolamine) | Sn-Glycero-3-phosphoethanolamine + H2O → Ethanolamine + Glycerol 3-phosphate + H+ | cytosol | 3.1.4.2, 3.1.4.46 | k141_32_140 | -
Glycerophosphodiester phosphodiesterase (Glycerophosphoinositol) | Sn-Glycero-3-phospho-1-inositol + H2O → Glycerol 3-phosphate + H+ + Myo-Inositol | cytosol | 3.1.4.44 | k141_32_140 | -
Lysophospholipase L2 (2-acylglycerophosphoglycerol, n-C14:1) | 2-Acyl-sn-glycero-3-phosphoglycerol (n-C14:1) + H2O → Glycerophosphoglycerol + H+ + Tetradecenoate (n-C14:1) | cytosol | - | - | -
Glycerophosphodiester phosphodiesterase (Glycerophosphoglycerol) | Glycerophosphoglycerol + H2O → Glycerol 3-phosphate + Glycerol + H+ | cytosol | 3.1.4.46 | k141_32_140 | -
2-acyl-glycerophospho-ethanolamine acyltransferase (n-C14:1) | 2-Acyl-sn-glycero-3-phosphoethanolamine (n-C14:1) + ATP + Tetradecenoate (n-C14:1) → AMP + Phosphatidylethanolamine (ditetradec-7-enoyl, n-C14:1) + Diphosphate | cytosol | - | k141_5_7 | -
2-acyl-glycerophospho-glycerol acyltransferase (n-C14:1) | 2-Acyl-sn-glycero-3-phosphoglycerol (n-C14:1) + ATP + Tetradecenoate (n-C14:1) → AMP + Phosphatidylglycerol (ditetradec-7-enoyl, n-C14:1) + Diphosphate | cytosol | - | k141_5_7 | -
Lysophospholipase L2 (2-acylglycerophosphoglycerol, n-C16:1) | 2-Acyl-sn-glycero-3-phosphoglycerol (n-C16:1) + H2O → Glycerophosphoglycerol + H+ + Hexadecenoate (n-C16:1) | cytosol | - | - | -
2-acyl-glycerophospho-ethanolamine acyltransferase (n-C16:1) | 2-Acyl-sn-glycero-3-phosphoethanolamine (n-C16:1) + ATP + Hexadecenoate (n-C16:1) → AMP + Phosphatidylethanolamine (dihexadec-9enoyl, n-C16:1) + Diphosphate | cytosol | - | k141_5_7 | -
2-acyl-glycerophospho-glycerol acyltransferase (n-C16:1) | 2-Acyl-sn-glycero-3-phosphoglycerol (n-C16:1) + ATP + Hexadecenoate (n-C16:1) → AMP + Phosphatidylglycerol (dihexadec-9-enoyl, n-C16:1) + Diphosphate | cytosol | - | k141_5_7 | -
Phosphatidate phosphatase (periplasmic, n-C14:1) | H2O + 1,2-ditetradec-7-enoyl-sn-glycerol 3-phosphate → 1,2-Diacyl-sn-glycerol (ditetradec-7-enoyl, n-C14:1) + Phosphate | periplasm | - | - | -
Phosphatidate phosphatase (periplasmic, n-C16:0) | H2O + 1,2-dihexadecanoyl-sn-glycerol 3-phosphate → 1,2-Diacyl-sn-glycerol (dihexadecanoyl, n-C16:0) + Phosphate | periplasm | 3.1.3.4 | - | -
Phosphatidate phosphatase (periplasmic, n-C16:1) | H2O + 1,2-dihexadec-9-enoyl-sn-glycerol 3-phosphate → 1,2-Diacyl-sn-glycerol (dihexadec-9-enoyl, n-C16:1) + Phosphate | periplasm | - | - | -
Phosphatidylglycerol phosphate phosphatase (periplasm, n-C14:0) | H2O + Phosphatidylglycerophosphate (didodecanoyl, n-C12:0) → Phosphatidylglycerol (didodecanoyl, n-C12:0) + Phosphate | periplasm | 3.1.3.27 | - | -
Phospholipase A1 (phosphatidylglycerol, n-C12:0) (periplasm) | H2O + Phosphatidylglycerol (didodecanoyl, n-C12:0) → 2-Acyl-sn-glycero-3-phosphoglycerol (n-C12:0) + Dodecanoate (n-C12:0) + H+ | periplasm | - | - | -
Phospholipase A2 (phosphatidylglycerol, n-C12:0) (periplasm) | H2O + Phosphatidylglycerol (didodecanoyl, n-C12:0) → 1-Acyl-sn-glycero-3-phosphoglycerol (n-C12:0) + Dodecanoate (n-C12:0) + H+ | periplasm | - | - | -
Lysophospholipase L1 (2-acylglycerophosphoglycerol, n-C12:0) (periplasm) | 1-Acyl-sn-glycero-3-phosphoglycerol (n-C12:0) + H2O → Dodecanoate (n-C12:0) + Glycerophosphoglycerol + H+ | periplasm | - | - | -
Phosphatidylglycerol phosphate phosphatase (periplasm, n-C14:0) | H2O + Phosphatidylglycerophosphate (ditetradecanoyl, n-C14:0) → Phosphatidylglycerol (ditetradecanoyl, n-C14:0) + Phosphate | periplasm | - | - | -
Cardiolipin synthase (periplasmic, n-C14:0) | 2 Phosphatidylglycerol (ditetradecanoyl, n-C14:0) ⇌ Cardiolipin (tetratetradecanoyl, n-C14:0) + Glycerol | periplasm | - | - | -
Cardiolipin hydrolase (periplasm, n-C14:0) | Cardiolipin (tetratetradecanoyl, n-C14:0) + H2O → H+ + 1,2-ditetradecanoyl-sn-glycerol 3-phosphate + Phosphatidylglycerol (ditetradecanoyl, n-C14:0) | periplasm | - | - | -
Phosphatidate phosphatase (periplasmic, n-C14:0) | H2O + 1,2-ditetradecanoyl-sn-glycerol 3-phosphate → 1,2-Diacyl-sn-glycerol (ditetradecanoyl, n-C14:0) + Phosphate | periplasm | - | - | -
Phospholipase A1 (phosphatidylglycerol, n-C14:0) (periplasm) | H2O + Phosphatidylglycerol (ditetradecanoyl, n-C14:0) → 2-Acyl-sn-glycero-3-phosphoglycerol (n-C14:0) + H+ + Tetradecanoate (n-C14:0) | periplasm | - | - | -
Cardiolipin synthase (periplasmic, n-C18:0) | 2 Phosphatidylglycerol (dioctadecanoyl, n-C18:0) ⇌ Cardiolipin (tetraoctadecanoyl, n-C18:0) + Glycerol | periplasm | - | - | -
Cardiolipin hydrolase (periplasm, n-C18:0) | Cardiolipin (tetraoctadecanoyl, n-C18:0) + H2O → H+ + 1,2-dioctadecanoyl-sn-glycerol 3-phosphate + Phosphatidylglycerol (dioctadecanoyl, n-C18:0) | periplasm | - | - | -
Phosphatidate phosphatase (periplasmic, n-C18:0) | H2O + 1,2-dioctadecanoyl-sn-glycerol 3-phosphate → 1,2-Diacyl-sn-glycerol (dioctadecanoyl, n-C18:0) + Phosphate | periplasm | - | - | -
Phospholipase A1 (phosphatidylglycerol, n-C18:0) (periplasm) | H2O + Phosphatidylglycerol (dioctadecanoyl, n-C18:0) → 2-Acyl-sn-glycero-3-phosphoglycerol (n-C18:0) + H+ + Octadecanoate (n-C18:0) | periplasm | - | - | -
Cardiolipin synthase (periplasmic, n-C18:1) | 2 Phosphatidylglycerol (dioctadec-11-enoyl, n-C18:1) ⇌ Cardiolipin (tetraoctadec-11-enoyl, n-C18:1) + Glycerol | periplasm | - | - | -
Cardiolipin hydrolase (periplasm, n-C18:1) | Cardiolipin (tetraoctadec-11-enoyl, n-C18:1) + H2O → H+ + 1,2-dioctadec-11-enoyl-sn-glycerol 3-phosphate + Phosphatidylglycerol (dioctadec-11-enoyl, n-C18:1) | periplasm | - | - | -
Phosphatidate phosphatase (periplasmic, n-C18:1) | H2O + 1,2-dioctadec-11-enoyl-sn-glycerol 3-phosphate → 1,2-Diacyl-sn-glycerol (dioctadec-11-enoyl, n-C18:1) + Phosphate | periplasm | - | - | -
Phospholipase A1 (phosphatidylglycerol, n-C18:1) (periplasm) | H2O + Phosphatidylglycerol (dioctadec-11-enoyl, n-C18:1) → 2-Acyl-sn-glycero-3-phosphoglycerol (n-C18:1) + H+ + Octadecenoate (n-C18:1) | periplasm | - | - | -
Phosphatidylglycerol phosphate phosphatase (periplasm, n-C14:1) | H2O + Phosphatidylglycerophosphate (ditetradec-7-enoyl, n-C14:1) → Phosphatidylglycerol (ditetradec-7-enoyl, n-C14:1) + Phosphate | periplasm | - | - | -
Phospholipase A1 (phosphatidylglycerol, n-C14:1) (periplasm) | H2O + Phosphatidylglycerol (ditetradec-7-enoyl, n-C14:1) → 2-Acyl-sn-glycero-3-phosphoglycerol (n-C14:1) + H+ + Tetradecenoate (n-C14:1) | periplasm | - | - | -
Phosphatidylglycerol phosphate phosphatase (periplasm, n-C16:0) | H2O + Phosphatidylglycerophosphate (dihexadecanoyl, n-C16:0) → Phosphatidylglycerol (dihexadecanoyl, n-C16:0) + Phosphate | periplasm | 3.1.3.27 | - | -
Phospholipase A1 (phosphatidylglycerol, n-C16:0) (periplasm) | H2O + Phosphatidylglycerol (dihexadecanoyl, n-C16:0) → 2-Acyl-sn-glycero-3-phosphoglycerol (n-C16:0) + H+ + Hexadecanoate (n-C16:0) | periplasm | - | - | -
Phosphatidylglycerol phosphate phosphatase (periplasm, n-C16:1) | H2O + Phosphatidylglycerophosphate (dihexadec-9-enoyl, n-C16:1) → Phosphatidylglycerol (dihexadec-9-enoyl, n-C16:1) + Phosphate | periplasm | 3.1.3.27 | - | -
Phospholipase A1 (phosphatidylglycerol, n-C16:1) (periplasm) | H2O + Phosphatidylglycerol (dihexadec-9-enoyl, n-C16:1) → 2-Acyl-sn-glycero-3-phosphoglycerol (n-C16:1) + H+ + Hexadecenoate (n-C16:1) | periplasm | - | - | -
Phosphatidylglycerol phosphate phosphatase (periplasm, n-C18:0) | H2O + Phosphatidylglycerophosphate (dioctadecanoyl, n-C18:0) → Phosphatidylglycerol (dioctadecanoyl, n-C18:0) + Phosphate | periplasm | 3.1.3.27 | - | -
Phosphatidylglycerol phosphate phosphatase (periplasm, n-C18:1) | H2O + Phosphatidylglycerophosphate (dioctadec-11-enoyl, n-C18:1) → Phosphatidylglycerol (dioctadec-11-enoyl, n-C18:1) + Phosphate | periplasm | 3.1.3.27 | - | -
Phospholipase A1 (phosphatidylethanolamine, n-C12:0) (periplasm) | H2O + Phosphatidylethanolamine (didodecanoyl, n-C12:0) → 2-Acyl-sn-glycero-3-phosphoethanolamine (n-C12:0) + Dodecanoate (n-C12:0) + H+ | periplasm | - | - | -
Phospholipase A1 (phosphatidylethanolamine, n-C14:0) (periplasm) | H2O + Phosphatidylethanolamine (ditetradecanoyl, n-C14:0) → 2-Acyl-sn-glycero-3-phosphoethanolamine (n-C14:0) + H+ + Tetradecanoate (n-C14:0) | periplasm | - | - | -
Phospholipase A1 (phosphatidylethanolamine, n-C14:1) (periplasm) | H2O + Phosphatidylethanolamine (ditetradec-7-enoyl, n-C14:1) → 2-Acyl-sn-glycero-3-phosphoethanolamine (n-C14:1) + H+ + Tetradecenoate (n-C14:1) | periplasm | - | - | -
Phospholipase A1 (phosphatidylethanolamine, n-C16:0) (periplasm) | H2O + Phosphatidylethanolamine (dihexadecanoyl, n-C16:0) → 2-Acyl-sn-glycero-3-phosphoethanolamine (n-C16:0) + H+ + Hexadecanoate (n-C16:0) | periplasm | 3.1.1.32 | - | -
Phospholipase A1 (phosphatidylethanolamine, n-C16:1) (periplasm) | H2O + Phosphatidylethanolamine (dihexadec-9enoyl, n-C16:1) → 2-Acyl-sn-glycero-3-phosphoethanolamine (n-C16:1) + H+ + Hexadecenoate (n-C16:1) | periplasm | - | - | -
Phospholipase A1 (phosphatidylethanolamine, n-C18:0) (periplasm) | H2O + Phosphatidylethanolamine (dioctadecanoyl, n-C18:0) → 2-Acyl-sn-glycero-3-phosphoethanolamine (n-C18:0) + H+ + Octadecanoate (n-C18:0) | periplasm | 3.1.1.32 | - | -
Phospholipase A1 (phosphatidylethanolamine, n-C18:1) (periplasm) | H2O + Phosphatidylethanolamine (dioctadec-11-enoyl, n-C18:1) → 2-Acyl-sn-glycero-3-phosphoethanolamine (n-C18:1) + H+ + Octadecenoate (n-C18:1) | periplasm | - | - | -
Phospholipase A2 (phosphatidate, n-C12:0) (periplasm) | H2O + 1,2-didodecanoyl-sn-glycerol 3-phosphate → 1-dodecanoyl-sn-glycerol 3-phosphate + Dodecanoate (n-C12:0) + H+ | periplasm | 3.1.1.4 | - | -
Lysophospholipase L1 (2-acylglycerophosphotidate, n-C12:0) (periplasm) | 1-dodecanoyl-sn-glycerol 3-phosphate + H2O → Dodecanoate (n-C12:0) + Glycerol 3-phosphate + H+ | periplasm | 3.1.1.5 | - | -

Genes: k141_5_7, k141_34_257, k141_32_152, k141_37_95, k141_37_769, k141_32_140, k141_34_39, k141_34_246, k141_37_84